AGORA2 Staphylococcus aureus M0273: Purine synthesis
Organism: Staphylococcus aureus M0273
11 reactions and 12 genes.

- N6-(1,2-Dicarboxyethyl)-AMP <=> AMP + Fumarate in the cytosol. adenylsuccinate lyase (EC 4.3.2.2), encoded by B958_RS04295.
- (S)-2-[5-Amino-1-(5-phospho-D-ribosyl)imidazole-4-carboxamido]succinate <=> 5-Amino-1-(5-Phospho-D-ribosyl)imidazole-4-carboxamide + Fumarate in the cytosol. adenylosuccinate lyase (EC 4.3.2.2), encoded by B958_RS04295.
- 10-Formyltetrahydrofolate + 5-Amino-1-(5-Phospho-D-ribosyl)imidazole-4-carboxamide <=> 5-Formamido-1-(5-phospho-D-ribosyl)imidazole-4-carboxamide + 5,6,7,8-Tetrahydrofolate in the cytosol. Phosphoribosylaminoimidazolecarboxamide Formyltransferase (EC 2.1.2.3), encoded by 1224925.3.1832_12.peg.
- Water + IMP <=> 5-Formamido-1-(5-phospho-D-ribosyl)imidazole-4-carboxamide in the cytosol. IMP Cyclohydrolase (EC 2.1.2.3, 3.5.4.10), encoded by 1224925.3.1832_12.peg.
- L-glutamine + Water + 5-Phospho-alpha-D-ribose 1-diphosphate => L-glutamate + Diphosphate + 5-Phospho-beta-D-ribosylamine in the cytosol. Glutamine Phosphoribosyldiphosphate Amidotransferase (EC 2.4.2.14), encoded by 1224925.3.1829.peg.
- ATP + Glycine + 5-Phospho-beta-D-ribosylamine => ADP + N1-(5-Phospho-D-ribosyl)glycinamide + proton + hydrogenphosphate in the cytosol. phosphoribosylglycinamide synthetase (EC 6.3.4.13), encoded by 1224925.3.1833.peg.
- 10-Formyltetrahydrofolate + N1-(5-Phospho-D-ribosyl)glycinamide => N2-Formyl-N1-(5-phospho-D-ribosyl)glycinamide + proton + 5,6,7,8-Tetrahydrofolate in the cytosol. phosphoribosylglycinamide formyltransferase, irreversible (EC 2.1.2.2), encoded by 1224925.3.1831_3.peg.
- ATP + N2-Formyl-N1-(5-phospho-D-ribosyl)glycinamide + L-glutamine + Water => ADP + 2-(Formamido)-N1-(5-phospho-D-ribosyl)acetamidine + L-glutamate + proton + hydrogenphosphate in the cytosol. Phosphoribosylformylglycinamidine Synthase (EC 6.3.5.3), encoded by 1224925.3.1826_7.peg or 1224925.3.1827_6.peg or 1224925.3.1828_5.peg.
- ATP + 2-(Formamido)-N1-(5-phospho-D-ribosyl)acetamidine => ADP + 5-amino-1-(5-phospho-D-ribosyl)imidazole + 2 proton + hydrogenphosphate in the cytosol. phosphoribosylaminoimidazole synthase (EC 6.3.3.1), encoded by 1224925.3.1830_8.peg.
- 5-amino-1-(5-phospho-D-ribosyl)imidazole + ATP + Bicarbonate => 5-amino-1-(5-phospho-D-ribosyl)imidazole-4-carboxylate + ADP + proton + hydrogenphosphate in the cytosol. Phosphoribosylaminoimidazole carboxylase (EC 4.1.1.21), encoded by 1224925.3.1823_22.peg or 1224925.3.1824_15.peg.
- 5-amino-1-(5-phospho-D-ribosyl)imidazole-4-carboxylate + L-aspartate + ATP => (S)-2-[5-Amino-1-(5-phospho-D-ribosyl)imidazole-4-carboxamido]succinate + ADP + proton + hydrogenphosphate in the cytosol. phosphoribosylaminoimidazolesuccinocarboxamide synthase (EC 6.3.2.6), encoded by 1224925.3.1825_10.peg.